One subsystem of Model Exported from COBRA Toolbox (hongzhonglu/yeast_GEM_multi_omics_analysis), a genome-scale metabolic model of Saccharomyces cerevisiae S288C: 10 reactions and 10 genes.

reaction | equation | compartment | EC | gene rule | PMID
mannose-1-phosphate guanylyltransferase | D-mannose 1-phosphate + GTP + H+ -> diphosphate + GDP-alpha-D-mannose | cytoplasm | - | PSA1 [YDL055C] | -
phosphomannomutase | D-mannose 1-phosphate <-> D-mannose 6-phosphate | cytoplasm | - | SEC53 [YFL045C] | -
mannose-6-phosphate isomerase | D-mannose 6-phosphate <-> D-fructose 6-phosphate | cytoplasm | - | PMI40 [YER003C] | -
6-phosphofructo-2-kinase | ATP + D-fructose 6-phosphate -> ADP + beta-D-fructose 2,6-bisphosphate + H+ | cytoplasm | - | PFK26 [YIL107C] or PFK27 [YOL136C] | -
fructose-2,6-bisphosphate 2-phosphatase | beta-D-fructose 2,6-bisphosphate + H2O -> D-fructose 6-phosphate + phosphate | cytoplasm | - | YLR345W or FBP26 [YJL155C] | -
fructose-1-phosphate kinase | ATP + D-fructose 1-phosphate -> ADP + D-fructose 1,6-bisphosphate + H+ | cytoplasm | - | - | -
2-O-(6-phospho-alpha-D-mannosyl)-D-glycerate 6-phosphomannohydrolase | H2O + 2-O-(6-phospho-alpha-D-mannosyl)-D-glycerate -> D-mannose 6-phosphate + D-Glycerate | cytoplasm | - | AMS1 [YGL156W] | -
Alpha-mannosidase (EC 3.2.1.24) (Alpha-D-mannoside mannohydrolase) | H2O + alpha-D-mannoside -> alpha-D-mannopyranose + non glycosylated sugar acceptor | cytoplasm | - | AMS1 [YGL156W] | -
ATP:D-fructose-6-phosphate 2-phosphotransferase | ATP + beta-D-Fructose 6-phosphate -> ADP + beta-D-fructose 2,6-bisphosphate + H+ | cytoplasm | - | YLR345W | -
D-glyceraldehyde kinase | ATP + D-glyceraldehyde -> ADP + glyceraldehyde 3-phosphate + H+ | cytoplasm | - | DAK1 [YML070W] or DAK2 [YFL053W] | -

Genes: PFK26, PFK27, YLR345W, FBP26, PSA1, PMI40, SEC53, AMS1, DAK1, DAK2

Subsystem: Fructose and mannose metabolism